AGORA2 Pseudomonas aeruginosa MRW44 1: Glyoxylate and dicarboxylate metabolism
Organism: Pseudomonas aeruginosa MRW44 1
18 reactions and 51 genes.
Reactions are grouped by the subsystem they have in other AGORA2 strains.

1. N,N-Dimethylformamide amidohydrolase (DMFAH)
   DMF|N,N-Dimethylmethanamide|N,N-Dimethylformamide + H2O <-> Dimethylamine + Formate  (cytoplasm)
   Genes: A542_RS0123340

2. Formate Dehydrogenase (FDH), EC 1.2.1.2
   Formate + NAD+ -> CO2 + NADH  (cytoplasm)
   Genes: A542_RS0100080 or A542_RS0100095 or A542_RS0100090 or A542_RS0100085 or A542_RS0101985 or A542_RS0101980

3. formamidase (FORAMD), EC 3.5.1.49
   Formamide + H2O -> Formate + Ammonium  (cytoplasm)

4. Glycoaldehyde:CO2 ligase (GCALDL), EC 4.1.1.40
   CO2 + glycolaldehyde -> H+ + 3-hydroxypyruvate  (cytoplasm)
   Genes: A542_RS0128005 or WP_003112676.1 or A542_RS0113740

5. hydroxypyruvate isomerase (HPYRI), EC 5.3.1.22
   3-hydroxypyruvate <-> 2-Hydroxy-3-oxopropanoate  (cytoplasm)
   Genes: A542_RS0106250 or A542_RS0120890 or WP_003087181.1

6. tartronate semialdehyde reductase irreversible (TRSAR)
   2-Hydroxy-3-oxopropanoate + H+ + NADH -> D-glycerate + NAD+  (cytoplasm)
   Genes: A542_RS0106255 or WP_003105826.1 or A542_RS0124775 or A542_RS0111420 or WP_003105826.1 or A542_RS0124775 or A542_RS0106255 or A542_RS0111420

7. Glycerate Kinase (GLYCK2), EC 2.7.1.165, 2.7.1.31
   ATP + D-glycerate -> D-Glycerate 2-phosphate + ADP + H+  (cytoplasm)
   Genes: A542_RS0119530

8. tartronate semialdehyde reductase, NADP (TRSARry), EC 1.1.1.60
   2-Hydroxy-3-oxopropanoate + H+ + NADPH <-> D-glycerate + NADP+  (cytoplasm)
   Genes: A542_RS0124775 or WP_003105826.1 or A542_RS0106255 or A542_RS0111420 or A542_RS0111420 or A542_RS0106255 or WP_003105826.1 or A542_RS0124775

9. Glyoxylate synthase, reversible (GLXS), EC 2.3.3.9
   CoA + H+ + L-malate <-> Acetyl-CoA + glyoxylate + H2O  (cytoplasm)
   Genes: 1198629.3.4282_45.peg

10. glyoxalate carboligase (GLXCL), EC 4.1.1.47
   2 glyoxylate + H+ -> 2-Hydroxy-3-oxopropanoate + CO2  (cytoplasm)
   Genes: WP_003114301.1 or A542_RS0106245

11. Glyoxylate Oxidase (GLXO1)
   glyoxylate + H2O + NAD+ -> 2 H+ + NADH + oxalate(2-)  (cytoplasm)
   Genes: WP_003098285.1 or WP_003113704.1 or A542_RS0127940 or A542_RS0122940 or WP_003101377.1 or WP_003101230.1 or WP_003114170.1 or WP_003112672.1 or WP_003112530.1 or WP_003112906.1 or A542_RS0102655 or WP_019372500.1 or WP_003102149.1 or WP_003107137.1 or A542_RS0121555 or A542_RS0129235 or WP_003114258.1 or WP_003114512.1

12. Glycolate dehydrogenase (NAD) (GLYCLTDx), EC 1.1.1.26
   glyoxylate + H+ + NADH -> glycolate + NAD+  (cytoplasm)
   Genes: (A542_RS0109440 and A542_RS0109440) or A542_RS0109440 or WP_003114710.1 or A542_RS0126855

13. Glycolate oxidase (GLYCTO1), EC 1.1.3.15
   glycolate + O2 -> glyoxylate + Hydrogen peroxide  (cytoplasm)
   Genes: WP_003114372.1 or WP_003114371.1 or (A542_RS0102870 and unknown gene)

14. Glycolate Dehydrogenase (NADP) (GLYCLTDy), EC 1.1.1.79
   glyoxylate + H+ + NADPH -> glycolate + NADP+  (cytoplasm)
   Genes: A542_RS0109440 and A542_RS0109440

15. Glycolate oxidase (GLYCTO2), EC 1.1.3.15
   glycolate + Ubiquinone-8 -> glyoxylate + Ubiquinol-8  (cytoplasm)
   Genes: A542_RS0102860 and A542_RS0102870 and A542_RS0102865

16. Glycolate oxidase (GLYCTO3), EC 1.1.3.15
   glycolate + Menaquinone 8 -> glyoxylate + Menaquinol 8  (cytoplasm)
   Genes: A542_RS0102865 and A542_RS0102870 and A542_RS0102860

17. Glycolate oxidase (GLYCTO4), EC 1.1.3.15
   2-Demethylmenaquinone 8 + glycolate -> 2-Demethylmenaquinol 8 + glyoxylate  (cytoplasm)
   Genes: A542_RS0102870 and A542_RS0102865 and A542_RS0102860

18. Phosphoglycolate Phosphatase (PGLYCP), EC 3.1.3.18
   2-phosphonatoglycolate(3-) + H2O -> glycolate + phosphate  (cytoplasm)
   Genes: WP_003113205.1 or A542_RS0120585 or WP_003113435.1 or A542_RS0124010